One subsystem of model_Tgondii_sampler (BioSystemsUM/merlinv4_paper), a genome-scale metabolic model of Toxoplasma gondii ME49: 7 reactions and 5 genes.

reaction | equation | compartment | EC | gene rule | PMID
(2R,3R)-3-Methylglutamyl-5-semialdehyde-N6-lysine <=> L-Pyrrolysine + H2O | (2R,3R)-3-Methylglutamyl-5-semialdehyde-N6-lysine <=> H2O + L-Pyrrolysine | inside | - | - | -
L-Aspartate 4-semialdehyde + Orthophosphate + NADP+ <=> 4-Phospho-L-aspartate + NADPH + H+ | NADP+ + L-Aspartate 4-semialdehyde + Orthophosphate <=> H+ + 4-Phospho-L-aspartate + NADPH | inside | 1.2.1.11 | TGME49_205420 | -
ATP + L-Aspartate <=> ADP + 4-Phospho-L-aspartate | L-Aspartate + ATP <=> ADP + 4-Phospho-L-aspartate | inside | 2.7.2.4 | TGME49_227090 | -
meso-2,6-Diaminoheptanedioate <=> L-Lysine + CO2 | meso-2,6-Diaminoheptanedioate <=> L-Lysine + CO2 | inside | 4.1.1.20 | TGME49_278740 | -
2,3,4,5-Tetrahydrodipicolinate + NADP+ + H2O <=> (2S,4S)-4-Hydroxy-2,3,4,5-tetrahydrodipicolinate + NADPH + H+ | H2O + 2,3,4,5-Tetrahydrodipicolinate + NADP+ <=> H+ + NADPH + (2S,4S)-4-Hydroxy-2,3,4,5-tetrahydrodipicolinate | inside | 1.17.1.8 | TGME49_243680 | -
2,3,4,5-Tetrahydrodipicolinate + NAD+ + H2O <=> (2S,4S)-4-Hydroxy-2,3,4,5-tetrahydrodipicolinate + NADH + H+ | H2O + 2,3,4,5-Tetrahydrodipicolinate + NAD+ <=> H+ + NADH + (2S,4S)-4-Hydroxy-2,3,4,5-tetrahydrodipicolinate | inside | 1.17.1.8 | TGME49_243680 | -
L-Aspartate 4-semialdehyde + Pyruvate <=> (2S,4S)-4-Hydroxy-2,3,4,5-tetrahydrodipicolinate + H2O | L-Aspartate 4-semialdehyde + Pyruvate <=> H2O + (2S,4S)-4-Hydroxy-2,3,4,5-tetrahydrodipicolinate | inside | 4.3.3.7 | TGME49_242300 | -

Genes: TGME49_205420, TGME49_278740, TGME49_243680, TGME49_227090, TGME49_242300

Subsystem: Lysine biosynthesis